One subsystem of 2702.475 (emmamglass/bacterialvaginosis_interactions), a genome-scale metabolic model of Gardnerella vaginalis: 63 reactions and 56 genes.
The model file names no subsystems; reactions are grouped by the subsystem or pathway that their identifiers have in BiGG, VMH, KEGG or MetaCyc, so a group may be only a fragment of its pathway.
Gene identifiers with a prefix, such as jpo:G7058_09485, appear to be sequence matches in KEGG and can belong to other species.

1. 2'-Deoxyguanosine 5'-diphosphate:oxidized-thioredoxin, EC 1.17.4.1
   GDP + trdrd <-> dGDP + H2O + trdox  (cytosol)
   Genes: jpo:G7058_09485 or kcr:Kcr_0134 or gva:HMPREF0424_0176 or gva:HMPREF0424_0177

2. Dgmp Phosphotransferase, EC 2.7.4.12, 2.7.4.8
   ATP + H+ + dGMP <-> ADP + dGDP  (cytosol)
   Genes: gva:HMPREF0424_0915

3. dATP:pyruvate O2-phosphotransferase, EC 2.7.1.40
   Phosphoenolpyruvate + H+ + dGDP <-> Pyruvate + dGTP  (cytosol)
   Genes: gva:HMPREF0424_0607

4. GTP:pyruvate 2-O-phosphotransferase, EC 2.7.1.40
   GDP + Phosphoenolpyruvate + H+ <-> Pyruvate + GTP  (cytosol)
   Genes: gva:HMPREF0424_0607

5. dATP:pyruvate 2-O-phosphotransferase, EC 2.7.1.40
   Phosphoenolpyruvate + H+ + dADP <-> dATP + Pyruvate  (cytosol)
   Genes: gva:HMPREF0424_0607

6. dGTP triphosphohydrolase, EC 3.1.5.1
   dGTP + H2O <-> Deoxyguanosine + Triphosphate + H+  (cytosol)
   Genes: gva:HMPREF0424_1051

7. 2'-Deoxyguanosine 5'-triphosphate diphosphohydrolase, EC 3.6.1.-, 3.6.1.19
   H2O + dGTP -> dGMP + PPi + 2 H+  (cytosol)
   Genes: cst:CLOST_0588 or gva:HMPREF0424_0340

8. 2'-Deoxyguanosine 5'-monophosphate phosphohydrolase, EC 3.1.3.5
   H2O + dGMP -> Phosphate + Deoxyguanosine  (cytosol)
   Genes: bana:BARAN1_0251

9. 2'-Deoxyadenosine 5'-diphosphate:oxidized-thioredoxin, EC 1.17.4.1
   ADP + trdrd <-> dADP + H2O + trdox  (cytosol)
   Genes: jpo:G7058_09485 or kcr:Kcr_0134 or gva:HMPREF0424_0176 or gva:HMPREF0424_0177

10. Atp:Damp Phosphotransferase, EC 2.7.4.11, 2.7.4.3
   ATP + H+ + dAMP <-> ADP + dADP  (cytosol)
   Genes: gva:HMPREF0424_0272

11. 1-(5'-Phosphoribosyl)-5-Amino-4-Imidazolecarboxamide:Pyrophosphate Phosphoribosyltransferase, EC 2.4.2.7
   5-Amino-4-imidazolecarboxyamide + PRPP -> AICAR + PPi + H+  (cytosol)
   Genes: syf:Synpcc7942_2454 or gva:HMPREF0424_0834

12. 10-Formyltetrahydrofolate:5'-phosphoribosyl-5-amino-4-, EC 2.1.2.3
   10-Formyltetrahydrofolate + AICAR <-> FAICAR + Tetrahydrofolate  (cytosol)
   Genes: gva:HMPREF0424_0832

13. Phosphoribosylglycinamide Formyltransferase, EC 2.1.2.2
   10-Formyltetrahydrofolate + GAR <-> H+ + Tetrahydrofolate + N-Formyl-GAR  (cytosol)
   Genes: gva:HMPREF0424_1029

14. Phosphoribosylformylglycinamidine Synthase, EC 6.3.5.3
   N-Formyl-GAR + H2O + ATP + L-Glutamine -> ADP + Phosphate + L-Glutamate + H+ + 5'-Phosphoribosylformylglycinamidine  (cytosol)
   Genes: gva:HMPREF0424_1031

15. Phosphoribosylformylglycinamidine Cyclo-Ligase, EC 6.3.3.1
   5'-Phosphoribosylformylglycinamidine + ATP <-> AIR + ADP + Phosphate + H+  (cytosol)
   Genes: clt:CM240_2724 or gva:HMPREF0424_1033 or ruk:A4V00_16220

16. 5-Amino-1-(5-Phospho-D-Ribosyl)Imidazole:Carbon-Dioxide Ligase (Adp-Forming), EC 6.3.4.18
   ATP + H2CO3 + AIR -> 5-phosphoribosyl-5-carboxyaminoimidazole + ADP + Phosphate + 2 H+  (cytosol)
   Genes: gva:HMPREF0424_1039

17. IMP 1,2-hydrolase (decyclizing), EC 2.1.2.3, 3.5.4.10
   FAICAR -> H2O + IMP  (cytosol)
   Genes: gva:HMPREF0424_0832

18. ADENYLOSUCCINATE-SYNTHASE-RXN, EC 6.3.4.4
   GTP + L-Aspartate + IMP -> Adenylosuccinate + Phosphate + GDP + 2 H+  (cytosol)
   Genes: gva:HMPREF0424_0115

19. 6-N-(1,2-dicarboxyethyl)AMP AMP-lyase, EC 4.3.2.2
   Adenylosuccinate <-> AMP + Fumarate  (cytosol)
   Genes: gva:HMPREF0424_0707

20. 6-N-(1,2-Dicarboxyethyl)Amp Amp-Lyase, EC 4.3.2.2
   SAICAR <-> Fumarate + AICAR  (cytosol)
   Genes: gva:HMPREF0424_0707

21. IMP dehydrogenase, EC 1.1.1.205
   H2O + NAD + IMP <-> NADH + H+ + XMP  (cytosol)
   Genes: gva:HMPREF0424_1082 or gva:HMPREF0424_0814

22. Gmp Synthetase, EC 6.3.4.1, 6.3.5.2
   ATP + NH3 + XMP -> PPi + AMP + 3 H+ + GMP  (cytosol)
   Genes: gva:HMPREF0424_0626

23. Guanylate Kinase, EC 2.7.4.8
   ATP + H+ + GMP <-> ADP + GDP  (cytosol)
   Genes: gva:HMPREF0424_0915

24. 5'-AMP nucleotidase, EC 3.1.3.5
   H2O + GMP <-> Phosphate + Guanosine  (cytosol)
   Genes: bana:BARAN1_0251

25. Guanosine ribohydrolase, EC 3.2.2.1
   Guanosine + H2O <-> Guanine + beta-D-Ribofuranose  (cytosol)
   Genes: gva:HMPREF0424_1044 or gva:HMPREF0424_0577 or gva:HMPREF0424_0319

26. Diphosphate 5-Phospho-Alpha-D-Ribosyltransferase, EC 2.4.2.22, 2.4.2.7, 2.4.2.8
   Guanine + PRPP -> GMP + PPi + H+  (cytosol)
   Genes: syf:Synpcc7942_2454 or gva:HMPREF0424_1133 or gva:HMPREF0424_0834 or gva:HMPREF0424_0364

27. Guanine Deaminase, EC 3.5.4.3
   H2O + H+ + Guanine -> NH3 + XAN  (cytosol)
   Genes: rru:Rru_A0650

28. RXN0-363, EC 3.2.2.1, 3.2.2.8
   Xanthosine + H2O <-> XAN + D-Ribose  (cytosol)
   Genes: gva:HMPREF0424_1044 or gva:HMPREF0424_0577 or gva:HMPREF0424_0319

29. Xmp:Pyrophosphate Phosphoribosyltransferase, EC 2.4.2.22, 2.4.2.8
   PRPP + XAN -> PPi + H+ + XMP  (cytosol)
   Genes: gva:HMPREF0424_1133 or gva:HMPREF0424_0364

30. GMP synthase, EC 6.3.5.2
   H2O + ATP + L-Glutamine + XMP -> PPi + AMP + L-Glutamate + 3 H+ + GMP  (cytosol)
   Genes: gva:HMPREF0424_0626

31. Xanthosine 5'-Phosphate Phosphohydrolase, EC 3.1.3.5
   H2O + XMP -> Phosphate + Xanthosine  (cytosol)
   Genes: bana:BARAN1_0251

32. Inosinase, EC 3.2.2.1, 3.2.2.2
   Inosine + H2O <-> HYXN + beta-D-Ribofuranose  (cytosol)
   Genes: gva:HMPREF0424_1044 or gva:HMPREF0424_0577 or gva:HMPREF0424_0319

33. Hypoxanthine Phosphoribosyltransferase, EC 2.4.2.8
   PRPP + HYXN -> PPi + H+ + IMP  (cytosol)
   Genes: gva:HMPREF0424_1133

34. 5'-AMP nucleotidase, EC 3.1.3.5, 3.1.3.99
   H2O + IMP <-> Phosphate + Inosine  (cytosol)
   Genes: bana:BARAN1_0251

35. N-Ribosyladenine Ribohydrolase, EC 3.2.2.1, 3.2.2.7
   Adenosine + H2O <-> Adenine + beta-D-Ribofuranose  (cytosol)
   Genes: gva:HMPREF0424_1044 or gva:HMPREF0424_0577 or gva:HMPREF0424_0319

36. ADENPRIBOSYLTRAN-RXN, EC 2.4.2.7, 2.4.2.8
   Adenine + PRPP -> PPi + AMP + H+  (cytosol)
   Genes: syf:Synpcc7942_2454 or gva:HMPREF0424_1133 or gva:HMPREF0424_0834

37. Amp Phosphoribohydrolase, EC 3.2.2.4
   H2O + AMP <-> alpha-D-Ribose 5-phosphate + Adenine  (cytosol)
   Genes: xpo:XPG1_2741

38. 2'-Deoxyinosine-5'-triphosphate pyrophosphohydrolase, EC 3.6.1.-, 3.6.1.19
   dITP + H2O -> dIMP + PPi + 2 H+  (cytosol)
   Genes: cst:CLOST_0588 or gva:HMPREF0424_0340

39. GTP diphosphohydrolase (diphosphate-forming), EC 3.6.1.19, 3.6.1.8
   H2O + GTP -> PPi + 2 H+ + GMP  (cytosol)
   Genes: cst:CLOST_0588 or gva:HMPREF0424_0340

40. Inosine 5'-triphosphate pyrophosphohydrolase, EC 3.6.1.-, 3.6.1.19, 3.6.1.8
   ITP + H2O -> IMP + PPi + 2 H+  (cytosol)
   Genes: cst:CLOST_0588 or gva:HMPREF0424_0340

41. Adenylate Cyclase, Nucleus, EC 4.6.1.1
   ATP -> cAMP + PPi + H+  (cytosol)
   Genes: ter:Tery_3412 or arp:NIES39_A07050 or aba:Acid345_2395 or lfs:HFV01_24045

42. Guanylate Cyclase, Nucleus, EC 4.6.1.1, 4.6.1.2
   GTP -> cGMP + PPi + H+  (cytosol)
   Genes: ter:Tery_3412 or arp:NIES39_A07050 or aba:Acid345_2395 or lfs:HFV01_24045

43. Sulfate Adenylyltransferase, EC 2.7.7.4
   APS + PPi -> Sulfate + ATP  (cytosol)
   Genes: pmob:HG718_01310 or rpe:RPE_1761 or pcay:FRD00_13355 or abq:ABAZ39_06030 or azt:TSH58p_03810

44. Adenylylsulfate Kinase, EC 2.7.1.25
   ATP + APS <-> 3-phosphoadenylylsulfate + ADP + H+  (cytosol)
   Genes: pmob:HG718_01310 or rpe:RPE_1761 or pcay:FRD00_13355 or abq:ABAZ39_06030 or azt:TSH58p_03810

45. Gtp Diphosphokinase, EC 2.7.6.5
   ATP + GTP <-> Guanosine 5'-triphosphate,3'-diphosphate + AMP + 2 H+  (cytosol)
   Genes: gva:HMPREF0424_1091 or gva:HMPREF0424_0704

46. Guanosine-5'-Triphosphate,3'-Diphosphate Pyrophosphatase, EC 3.6.1.11, 3.6.1.40
   H2O + Guanosine 5'-triphosphate,3'-diphosphate -> Guanosine 3',5'-bis(diphosphate) + Phosphate + H+  (cytosol)
   Genes: gva:HMPREF0424_0667

47. Guanosine-3',5'-bis(diphosphate) 3'-pyrophosphohydrolase, EC 3.1.7.2
   H2O + Guanosine 3',5'-bis(diphosphate) -> PPi + GDP  (cytosol)
   Genes: gva:HMPREF0424_0704

48. P1,P4-Bis(5'-nucleosyl)-tetraphosphate nucleotidohydrolase, EC 3.6.1.17
   XppppX + H2O -> H+ + XMP + XTP  (cytosol)
   Genes: pas:Pars_2202

49. XTP pyrophosphohydrolase, EC 3.6.1.-, 3.6.1.19, 3.6.1.66
   XTP + H2O -> XMP + PPi + 2 H+  (cytosol)
   Genes: cst:CLOST_0588 or gva:HMPREF0424_0340

50. Bis(5'-Nucleosyl)-Tetraphosphatase (Asymmetrical), EC 3.6.1.17
   GppppG + H2O -> GTP + H+ + GMP  (cytosol)
   Genes: pas:Pars_2202

51. 3.6.4.9-RXN, EC 3.6.1.15, 3.6.1.3, 3.6.1.5
   H2O + ATP -> ADP + Phosphate + H+  (cytosol)
   Genes: cki:Calkr_2296 or caqa:MICH65_0376 or cmq:B840_02390 or opr:Ocepr_0567

52. APS:ATP adenylyltransferase, EC 2.7.7.53
   ATP + APS -> Sulfate + H+ + AppppA  (cytosol)
   Genes: noy:EXE57_16890

53. P1,P4-Bis(5'-Adenosyl)-Tetraphosphate Adenylohydrolase, EC 3.6.1.17, 3.6.1.61
   AppppA + H2O <-> ATP + AMP + H+  (cytosol)
   Genes: pas:Pars_2202

54. ADP:ATP adenylyltransferase, EC 2.7.7.53
   ATP + ADP -> Phosphate + H+ + AppppA  (cytosol)
   Genes: noy:EXE57_16890

55. Phosphoribosylaminoimidazole-Succinocarboxamide Synthetase, EC 6.3.2.6
   5'-Phosphoribosyl-4-carboxy-5-aminoimidazole + ATP + L-Aspartate -> SAICAR + ADP + Phosphate + 2 H+  (cytosol)
   Genes: gva:HMPREF0424_1030

56. 5-carboxyamino-1-(5-phospho-D-ribosyl)imidazole carboxymutase, EC 5.4.99.18
   5'-Phosphoribosyl-4-carboxy-5-aminoimidazole -> H+ + 5-phosphoribosyl-5-carboxyaminoimidazole  (cytosol)
   Genes: gva:HMPREF0424_1038

57. 5'-Nucleotidase, EC 3.1.3.5
   H2O + AMP -> Phosphate + Adenosine  (cytosol)
   Genes: bana:BARAN1_0251

58. 2'-Deoxyadenosine 5'-monophosphate phosphohydrolase, EC 3.1.3.5
   dAMP + H2O -> Deoxyadenosine + Phosphate  (cytosol)
   Genes: bana:BARAN1_0251

59. Allantoinase, EC 3.5.2.5
   (S)-(+)-allantoin + H2O -> Allantoate + H+  (cytosol)
   Genes: gva:HMPREF0424_0775

60. Allantoate deiminase, EC 3.5.3.9
   H2O + 2 H+ + Allantoate <-> Ureidoglycine + CO2 + NH3  (cytosol)
   Genes: gva:HMPREF0424_0773

61. Glutamine Ribosylpyrophosphate 5-Phosphate Amidotransferase, EC 2.4.2.14
   H2O + L-Glutamine + PRPP -> PPi + L-Glutamate + H+ + 5-Phosphoribosylamine  (cytosol)
   Genes: gva:HMPREF0424_1032

62. Phosphoribosylglycinamide Synthetase, EC 6.3.4.13
   5-Phosphoribosylamine + ATP + Glycine -> ADP + Phosphate + H+ + GAR  (cytosol)
   Genes: gva:HMPREF0424_1034

63. Adenylokinase, EC 2.7.4.3
   ATP + AMP + H+ <-> 2 ADP  (cytosol)
   Genes: gva:HMPREF0424_0272

Genes: jpo:G7058_09485, kcr:Kcr_0134, gva:HMPREF0424_0176, gva:HMPREF0424_0177, syf:Synpcc7942_2454, gva:HMPREF0424_1133, gva:HMPREF0424_0834, gva:HMPREF0424_0364, gva:HMPREF0424_1051, cst:CLOST_0588, gva:HMPREF0424_0340, ter:Tery_3412, arp:NIES39_A07050, aba:Acid345_2395, lfs:HFV01_24045, clt:CM240_2724, gva:HMPREF0424_1033, ruk:A4V00_16220, gva:HMPREF0424_0626, pmob:HG718_01310, rpe:RPE_1761, pcay:FRD00_13355, abq:ABAZ39_06030, azt:TSH58p_03810, gva:HMPREF0424_1091, gva:HMPREF0424_0704, gva:HMPREF0424_1039, pas:Pars_2202, cki:Calkr_2296, caqa:MICH65_0376, cmq:B840_02390, opr:Ocepr_0567, gva:HMPREF0424_0115, gva:HMPREF0424_1044, gva:HMPREF0424_0577, gva:HMPREF0424_0319, gva:HMPREF0424_1082, gva:HMPREF0424_0814, rru:Rru_A0650, gva:HMPREF0424_0667, gva:HMPREF0424_0915, gva:HMPREF0424_1031, noy:EXE57_16890, gva:HMPREF0424_1029, xpo:XPG1_2741, gva:HMPREF0424_0832, gva:HMPREF0424_1030, gva:HMPREF0424_0607, gva:HMPREF0424_1038, gva:HMPREF0424_1034, bana:BARAN1_0251, gva:HMPREF0424_0775, gva:HMPREF0424_0773, gva:HMPREF0424_0707, gva:HMPREF0424_1032, gva:HMPREF0424_0272

Subsystem: Purine metabolism